One subsystem of Gut microbiome atlas model msp_1034, a genome-scale metabolic model of Anaeroglobus geminatus (metagenomic species pangenome msp_1034): 8 reactions.
The model file names no subsystems; reactions are grouped by the subsystem or pathway that their identifiers have in BiGG, VMH, KEGG or MetaCyc, so a group may be only a fragment of its pathway.

1. Formate:NAD+ oxidoreductase, EC 1.2.1.2
   NAD + Formate -> NADH + CO2  (cytosol)

2. glycine synthase, EC 2.1.2.10
   NAD + Glycine + Tetrahydrofolate <-> NADH + CO2 + NH3 + 5-10-Methylenetetrahydrofolate  (cytosol)

3. 2-Phosphoglycolate phosphohydrolase, EC 3.1.3.18
   H2O + 2-Phosphoglycolate -> Phosphate + H+ + Glycolate  (cytosol)

4. (S)-2-Hydroxy-acid:oxygen 2-oxidoreductase, EC 1.1.3.15
   O2 + Glycolate -> H2O2 + Glyoxalate  (cytosol)

5. Glycolate:NADP+ oxidoreductase, EC 1.1.1.79, 1.1.1.26
   NADPH + Glyoxalate + H+ -> NADP + Glycolate  (cytosol)

6. Glycolate:NAD+ oxidoreductase, EC 1.1.1.26, 1.1.1.29
   NADH + Glyoxalate + H+ -> NAD + Glycolate  (cytosol)

7. (R)-Glycerate:NAD+ oxidoreductase, EC 1.1.1.60
   NADH + H+ + Tartronate semialdehyde -> NAD + Glycerate  (cytosol)

8. (R)-Glycerate:NADP+ oxidoreductase, EC 1.1.1.60
   NADPH + H+ + Tartronate semialdehyde -> NADP + Glycerate  (cytosol)

Subsystem: Glyoxylate and dicarboxylate metabolism